# Histidine metabolism - Staphylococcus aureus subsp. aureus M013 (CA-MRSA)
KEGG pathway suu00340
Organism: Staphylococcus aureus subsp. aureus M013 (CA-MRSA) (Prokaryotes > Bacteria > Bacilli > Staphylococcus)
Derived from the reference map by orthology, which does not show that the pathway is active here.
Only part of this genome's gene assignments is listed here.
Class: Metabolism > Amino acid metabolism

## Histidine degradation, histidine => N-formiminoglutamate => glutamate (module M00045, complete in this genome)
1. L-Histidine => Urocanate. L-Histidine <=> Urocanate + Ammonia (R01168, EC 4.3.1.3). Catalysed by histidine ammonia-lyase: hutH (M013TW_0009).
2. Urocanate => 4-Imidazolone-5-propanoate. 4-Imidazolone-5-propanoate <=> Urocanate + H2O (R02914, EC 4.2.1.49). Catalysed by urocanate hydratase: hutU (M013TW_2289).
3. 4-Imidazolone-5-propanoate => N-Formimino-L-glutamate. Reaction R02288.
4. N-Formimino-L-glutamate => N-Formyl-L-glutamate. Reaction R02286.
5. N-Formyl-L-glutamate => L-Glutamate. Reaction R00525.
* Alternative to steps 4-5: N-Formimino-L-glutamate => L-Glutamate. N-Formimino-L-glutamate + H2O <=> L-Glutamate + Formamide (R02285, EC 3.5.3.8). Catalysed by formiminoglutamase: M013TW_2291.

## Histidine biosynthesis, PRPP => histidine (module M00026, partly present)
1. 5-Phospho-alpha-D-ribose 1-diphosphate <=> 1-(5-Phospho-D-ribosyl)-ATP. 1-(5-Phospho-D-ribosyl)-ATP + Diphosphate <=> ATP + 5-Phospho-alpha-D-ribose 1-diphosphate (R01071, EC 2.4.2.17). Catalysed by ATP phosphoribosyltransferase: M013TW_2662.
2. 1-(5-Phospho-D-ribosyl)-ATP => Phosphoribosyl-AMP. Reaction R04035.
3. Phosphoribosyl-AMP => 5-(5-Phospho-D-ribosylaminoformimino)-1-(5-phosphoribosyl)-imidazole-4-carboxamide. Reaction R04037.
4. 5-(5-Phospho-D-ribosylaminoformimino)-1-(5-phosphoribosyl)-imidazole-4-carboxamide => N-(5'-Phospho-D-1'-ribulosylformimino)-5-amino-1-(5''-phospho-D-ribosyl)-4-imidazolecarboxamide. Reaction R04640.
5. N-(5'-Phospho-D-1'-ribulosylformimino)-5-amino-1-(5''-phospho-D-ribosyl)-4-imidazolecarboxamide => D-erythro-1-(Imidazol-4-yl)glycerol 3-phosphate. N-(5'-Phospho-D-1'-ribulosylformimino)-5-amino-1-(5''-phospho-D-ribosyl)-4-imidazolecarboxamide + L-Glutamine <=> D-erythro-1-(Imidazol-4-yl)glycerol 3-phosphate + 1-(5'-Phosphoribosyl)-5-amino-4-imidazolecarboxamide + L-Glutamate (R04558, EC 4.3.2.10). Catalysed by imidazole glycerol-phosphate synthase subunit HisF: hisF (M013TW_2656); imidazole glycerol-phosphate synthase subunit HisH: hisH (M013TW_2658).
6. D-erythro-1-(Imidazol-4-yl)glycerol 3-phosphate => 3-(Imidazol-4-yl)-2-oxopropyl phosphate. D-erythro-1-(Imidazol-4-yl)glycerol 3-phosphate <=> 3-(Imidazol-4-yl)-2-oxopropyl phosphate + H2O (R03457, EC 4.2.1.19). Catalysed by imidazoleglycerol-phosphate dehydratase: hisB (M013TW_2659).
7. 3-(Imidazol-4-yl)-2-oxopropyl phosphate <=> L-Histidinol phosphate. L-Histidinol phosphate + 2-Oxoglutarate <=> 3-(Imidazol-4-yl)-2-oxopropyl phosphate + L-Glutamate (R03243, EC 2.6.1.9). Catalysed by histidinol-phosphate aminotransferase: M013TW_2660.
8. L-Histidinol phosphate => L-Histidinol. Reaction R03013.
9. L-Histidinol => L-Histidinal. L-Histidinol + NAD+ <=> L-Histidinal + NADH + H+ (R03012, EC 1.1.1.23). Catalysed by histidinol dehydrogenase: M013TW_2661.
10. L-Histidinal => L-Histidine. L-Histidinal + H2O + NAD+ <=> L-Histidine + NADH + H+ (R01163, EC 1.1.1.23). Catalysed by histidinol dehydrogenase: M013TW_2661.

## Modules complete in this genome
* Histidine degradation, histidine => N-formiminoglutamate => glutamate (M00045)
